Geraniol degradation in an organism or community that the file does not name
Subsystem of HOT1A3_2OrMore_nogap_model_SEED_model (wosnat/HOT1A3-model), a genome-scale metabolic model of an organism or community that the file does not name. It holds 5 reactions and 7 genes.
The model file names no subsystems; reactions are grouped by the subsystem or pathway that their identifiers have in BiGG, VMH, KEGG or MetaCyc, so a group may be only a fragment of its pathway.

reaction | equation | compartment | EC | gene rule | PMID
3-hydroxy-5-methylhex-4-enoyl-CoA hydro-lyase | H2O + (2E)-5-Methylhexa-2,4-dienoyl-CoA <-> 3-Hydroxy-5-methylhex-4-enoyl-CoA | cytosol_0 | 4.2.1.-, 4.2.1.17 | ACZ81_RS14040 or ACZ81_RS06160 | -
3-hydroxy-5-methylhex-4-enoyl-CoA:NAD+ oxidoreductase | NAD + 3-Hydroxy-5-methylhex-4-enoyl-CoA <-> NADH + H+ + 5-Methyl-3-oxo-4-hexenoyl-CoA | cytosol_0 | 1.1.1.35 | ACZ81_RS06160 or ACZ81_RS02650 | -
3-methylcrotonyl-CoA:acetyl-CoA C-acyltransferase | CoA + 5-Methyl-3-oxo-4-hexenoyl-CoA <-> Acetyl-CoA + H+ + Dimethylacryloyl-CoA | cytosol_0 | 2.3.1.-, 2.3.1.16 | ACZ81_RS02645 or ACZ81_RS06155 or ACZ81_RS08655 | -
7-methyl-3-oxo-6-octenoyl-CoA:acetyl-CoA C-acyltransferase | CoA + 7-Methyl-3-oxo-6-octenoyl-CoA <-> Acetyl-CoA + 5-Methylhex-4-enoyl-CoA | cytosol_0 | 2.3.1.-, 2.3.1.16 | ACZ81_RS06155 or ACZ81_RS02645 or ACZ81_RS08655 | -
3 hydroxy 3 4 methylpent 3 en 1 ylglutaryl CoA acetate lyase 7 methyl 3 oxooct 6 enoyl CoA forming | 3-Hydroxy-3-(4-methylpent-3-en-1-yl)glutaryl-CoA <-> Acetate + 7-Methyl-3-oxo-6-octenoyl-CoA | cytosol_0 | 4.1.3.26, 4.1.3.4 | ACZ81_RS08250 | -